Generated by homology with MetaCyc database (JunGeng/Microbiota-D3): dissimilatory sulfate reduction I (to hydrogen sufide))
Organism: Blautia obeum ATCC 29174
3 reactions and 5 genes.

- ATP + H+ + sulfate <=> adenosine 5'-phosphosulfate + diphosphate in the system. sulfate adenylyltransferase;ATP sulfurylase (EC 2.7.7.4), encoded by NQ503_RS10405 [WP_005425518.1] or cysD [WP_005425519.1].
- AMP + an oxidized electron carrier + 2 H+ + sulfite <=> adenosine 5'-phosphosulfate + A(H2) in the system. adenylylsulfate reductase;APS reductase (EC 1.8.99.2), encoded by NQ503_RS10420 [WP_005425521.1].
- A(H2) + DsrC-L-Cysteine + 2 H+ + sulfite => an oxidized electron carrier + DsrC-trisulfides + 3 H2O in the system. dissimilatory sulfite reductase (EC 1.8.99.5), encoded by asrB [WP_005426738.1] or asrA [WP_044925938.1].